Phosphonate and phosphinate metabolism in Cryptococcus neoformans var. neoformans serotype D (strain JEC21 / ATCC MYA-565)
Subsystem of Path2Models BMID000000140372, a genome-scale metabolic model of Cryptococcus neoformans var. neoformans serotype D (strain JEC21 / ATCC MYA-565). It holds 1 reaction and 1 gene.
The model assigns no subsystems; reactions are grouped by the KEGG pathway of their KEGG reaction, so a group may be only a fragment of its pathway. Arrows are two-way because the pipeline did not curate directions.

1. CMP-2-aminoethylphosphonate:1,2-diacylglycerol ethanolaminephosphotransferase, EC 2.7.8.1
   H(+) + CMP + Diacylglyceryl-2-aminoethylphosphonate <=> 1,2-diacyl-sn-glycerol + CMP-2-aminoethylphosphonate  (intracellular)
   Genes: CNF04740